One subsystem of AGORA2 Lachnospira nov ERR1203977, a genome-scale metabolic model of Lachnospira nov ERR1203977, version 2.01: 6 reactions and 5 genes.
Reactions are grouped by the subsystem they have in other AGORA2 strains.

1. N-acetylglutamate synthase, EC 2.3.1.1
   Acetyl-CoA + L-glutamate → N-acetyl-L-glutamate(2-) + Coenzyme A + proton  (cytoplasm)
   Genes: ERR1203977.contigs.RAST.CDS.1083

2. N-acetyl-g-glutamyl-phosphate reductase, EC 1.2.1.38
   2-acetamido-5-oxopentanoate + Nicotinamide adenine dinucleotide phosphate + hydrogenphosphate ⇌ N-acetyl-L-gamma-glutamyl phosphate(3-) + proton + Nicotinamide adenine dinucleotide phosphate - reduced  (cytoplasm)
   Genes: ERR1203977.contigs.RAST.CDS.1084

3. Arginase, EC 3.5.3.1
   L-arginine + Water → Ornithine + Urea  (cytoplasm)
   Genes: ERR1203977.contigs.RAST.CDS.296

4. ornithine carbamoyltransferase, EC 2.1.3.3
   Carbamoyl phosphate + Ornithine ⇌ L-citrulline + proton + hydrogenphosphate  (cytoplasm)
   Genes: ERR1203977.contigs.RAST.CDS.2564

5. L-Glutamate 5-Semialdehyde Dehydratase (Spontaneous)
   L-Glutamate 5-semialdehyde → 1-Pyrroline-5-carboxylate + Water + proton  (cytoplasm)

6. Spermidine Synthase, EC 2.5.1.16
   S-Adenosylmethioninamine + Putrescine → 5-Methylthioadenosine + proton + Spermidine  (cytoplasm)
   Genes: ERR1203977.contigs.RAST.CDS.1253

Genes: ERR1203977.contigs.RAST.CDS.1083, ERR1203977.contigs.RAST.CDS.1084, ERR1203977.contigs.RAST.CDS.296, ERR1203977.contigs.RAST.CDS.2564, ERR1203977.contigs.RAST.CDS.1253

Subsystem: Urea cycle